Carbon metabolism - Clostridium sp. SY8519
KEGG pathway cls01200
Organism: Clostridium sp. SY8519 (Prokaryotes > Bacteria > Clostridia > Clostridium)
The steps and any description are KEGG's general ones. This genome's genes are matched to them by orthology.
Only part of this genome's gene assignments is listed here.
Class: Pathway map

Carbon metabolism is the most basic aspect of life. This map presents an overall view of central carbon metabolism, where the number of carbons is shown for each compound denoted by a circle, excluding a cofactor (CoA, CoM, THF, or THMPT) that is replaced by an asterisk. The map contains carbon utilization pathways of glycolysis (map00010), pentose phosphate pathway (map00030), and citrate cycle (map00020), and six known carbon fixation pathways (map00710 and map00720) as well as some pathways of methane metabolism (map00680). The six carbon fixation pathways are: (1) reductive pentose phosphate cycle (Calvin cycle) in plants and cyanobacteria that perform oxygenic photosynthesis, (2) reductive citrate cycle in photosynthetic green sulfur bacteria and some chemolithoautotrophs, (3) 3-hydroxypropionate bi-cycle in photosynthetic green nonsulfur bacteria, two variants of 4-hydroxybutyrate pathways in Crenarchaeota called (4) hydroxypropionate-hydroxybutyrate cycle and (5) dicarboxylate-hydroxybutyrate cycle, and (6) reductive acetyl-CoA pathway in methanogenic bacteria.

## Glycolysis (Embden-Meyerhof pathway), glucose => pyruvate (module M00001, complete in this genome)
Step 1: alpha-D-Glucose => alpha-D-Glucose 6-phosphate. ATP + alpha-D-Glucose <=> ADP + alpha-D-Glucose 6-phosphate (R01786, EC 2.7.1.2). Catalysed by glucokinase: CXIVA_04160.
Step 2: alpha-D-Glucose 6-phosphate <=> D-Fructose 6-phosphate (R13199, EC 5.3.1.9). Catalysed by glucose-6-phosphate isomerase: CXIVA_07590.
Step 3: D-Fructose 6-phosphate => D-Fructose 1,6-bisphosphate. ATP + D-Fructose 6-phosphate <=> ADP + D-Fructose 1,6-bisphosphate (R00756, EC 2.7.1.11). Catalysed by 6-phosphofructokinase 1: CXIVA_05280.
Step 4: D-Fructose 1,6-bisphosphate <=> Glycerone phosphate + D-Glyceraldehyde 3-phosphate (R01068, EC 4.1.2.13). Catalysed by fructose-bisphosphate aldolase, class II: Fba (CXIVA_15500), Fba (CXIVA_15920).
Step 5: Glycerone phosphate <=> D-Glyceraldehyde 3-phosphate. D-Glyceraldehyde 3-phosphate <=> Glycerone phosphate (R01015, EC 5.3.1.1). Catalysed by triosephosphate isomerase (TIM): CXIVA_24940.
Step 6: D-Glyceraldehyde 3-phosphate <=> 3-Phospho-D-glyceroyl phosphate. D-Glyceraldehyde 3-phosphate + Orthophosphate + NAD+ <=> 3-Phospho-D-glyceroyl phosphate + NADH + H+ (R01061, EC 1.2.1.12). Catalysed by glyceraldehyde 3-phosphate dehydrogenase (phosphorylating): CXIVA_19530, GapA (CXIVA_24970).
Step 7: 3-Phospho-D-glyceroyl phosphate <=> 3-Phospho-D-glycerate. ATP + 3-Phospho-D-glycerate <=> ADP + 3-Phospho-D-glyceroyl phosphate (R01512, EC 2.7.2.3). Catalysed by phosphoglycerate kinase: CXIVA_24950.
Step 8: 3-Phospho-D-glycerate <=> 2-Phospho-D-glycerate. 2-Phospho-D-glycerate <=> 3-Phospho-D-glycerate (R01518, EC 5.4.2.12). Catalysed by 2,3-bisphosphoglycerate-independent phosphoglycerate mutase: CXIVA_24930.
Step 9: 2-Phospho-D-glycerate <=> Phosphoenolpyruvate. 2-Phospho-D-glycerate <=> Phosphoenolpyruvate + H2O (R00658, EC 4.2.1.11). Catalysed by enolase 1/2/3: CXIVA_04670.
Step 10: Phosphoenolpyruvate => Pyruvate. ATP + Pyruvate <=> ADP + Phosphoenolpyruvate (R00200, EC 2.7.1.40). Catalysed by pyruvate kinase: CXIVA_13380.

## Serine biosynthesis, glycerate-3P => serine (module M00020, complete in this genome)
Step 1: 3-Phospho-D-glycerate => 3-Phosphonooxypyruvate. 3-Phospho-D-glycerate + NAD+ <=> 3-Phosphonooxypyruvate + NADH + H+ (R01513, EC 1.1.1.95). Catalysed by D-3-phosphoglycerate dehydrogenase / 2-oxoglutarate reductase: CXIVA_21890.
Step 2: 3-Phosphonooxypyruvate => O-Phospho-L-serine. O-Phospho-L-serine + 2-Oxoglutarate <=> 3-Phosphonooxypyruvate + L-Glutamate (R04173, EC 2.6.1.52). Catalysed by phosphoserine aminotransferase: CXIVA_21880.
Step 3: O-Phospho-L-serine => L-Serine. O-Phospho-L-serine + H2O <=> L-Serine + Orthophosphate (R00582, EC 3.1.3.3). Catalysed by phosphoserine / homoserine phosphotransferase: SerB (CXIVA_06200).

## Citrate cycle, first carbon oxidation, oxaloacetate => 2-oxoglutarate (module M00010, complete in this genome)
Step 1: Oxaloacetate + Acetyl-CoA <=> Citrate. Citrate + CoA <=> Acetyl-CoA + H2O + Oxaloacetate (R00351, EC 2.3.3.1, 2.3.3.3, 2.3.3.5). Catalysed by citrate synthase: GltA (CXIVA_05070), GltA (CXIVA_17350); citrate (Re)-synthase: CXIVA_23650.
Step 2: Citrate => Isocitrate. Citrate <=> cis-Aconitate + H2O (R01325, EC 4.2.1.3). Catalysed by aconitate hydratase: AcnA (CXIVA_08510). Then: Isocitrate <=> cis-Aconitate + H2O (R01900, EC 4.2.1.3). Catalysed by aconitate hydratase: AcnA. Alternatively: Citrate <=> Isocitrate (R01324, EC 4.2.1.3). Catalysed by aconitate hydratase: AcnA.
Step 3: Isocitrate => 2-Oxoglutarate. Isocitrate + NADP+ <=> Oxalosuccinate + NADPH + H+ (R01899, EC 1.1.1.42). Catalysed by isocitrate dehydrogenase: Icd (CXIVA_23630). Then: Oxalosuccinate <=> 2-Oxoglutarate + CO2 (R00268, EC 1.1.1.42). Catalysed by isocitrate dehydrogenase: Icd. Alternatively: Isocitrate + NADP+ <=> 2-Oxoglutarate + CO2 + NADPH + H+ (R00267, EC 1.1.1.42). Catalysed by isocitrate dehydrogenase: Icd.

## Cysteine biosynthesis, serine => cysteine (module M00021, complete in this genome)
Step 1: L-Serine => O-Acetyl-L-serine. L-Serine + Acetyl-CoA <=> O-Acetyl-L-serine + CoA (R00586, EC 2.3.1.30). Catalysed by serine O-acetyltransferase: CXIVA_24480, CysE (CXIVA_25440).
Step 2: O-Acetyl-L-serine + Hydrogen sulfide => L-Cysteine. O-Acetyl-L-serine + Hydrogen sulfide <=> L-Cysteine + Acetate (R00897, EC 2.5.1.47). Catalysed by cysteine synthase: CXIVA_00450.

## Phosphate acetyltransferase-acetate kinase pathway, acetyl-CoA => acetate (module M00579, complete in this genome)
Step 1: Acetyl-CoA <=> Acetyl phosphate. Acetyl-CoA + Orthophosphate <=> CoA + Acetyl phosphate (R00230, EC 2.3.1.8). Catalysed by phosphate acetyltransferase: CXIVA_00840, Pta (CXIVA_11160).
Step 2: Acetyl phosphate <=> Acetate. ATP + Acetate <=> ADP + Acetyl phosphate (R00315, EC 2.7.2.1). Catalysed by acetate kinase: ackA (CXIVA_20630).

## Reductive pentose phosphate cycle (Calvin cycle) (module M00165, partly present)
Step 1: CO2 + D-Ribulose 1,5-bisphosphate => 3-Phospho-D-glycerate. Reaction R00024.
Step 2: 3-Phospho-D-glycerate <=> 3-Phospho-D-glyceroyl phosphate. Reaction R01512 (CXIVA_24950), as in step 7 of module M00001.
Step 3: 3-Phospho-D-glyceroyl phosphate <=> D-Glyceraldehyde 3-phosphate. Reaction R01061 (CXIVA_19530, GapA), as in step 6 of module M00001.
Step 4: D-Glyceraldehyde 3-phosphate <=> Glycerone phosphate. Reaction R01015 (CXIVA_24940), as in step 5 of module M00001.
Step 5: D-Glyceraldehyde 3-phosphate + Glycerone phosphate <=> D-Fructose 1,6-bisphosphate. Reaction R01068 (Fba), as in step 4 of module M00001.
Step 6: D-Fructose 1,6-bisphosphate => D-Fructose 6-phosphate. Reaction R00762.
Step 7: D-Fructose 6-phosphate + D-Glyceraldehyde 3-phosphate <=> D-Erythrose 4-phosphate + D-Xylulose 5-phosphate (R01067, EC 2.2.1.1). Catalysed by transketolase: CXIVA_09230, CXIVA_09240.
Step 8: D-Erythrose 4-phosphate + Glycerone phosphate => Sedoheptulose 1,7-bisphosphate. Sedoheptulose 1,7-bisphosphate <=> Glycerone phosphate + D-Erythrose 4-phosphate (R01829, EC 4.1.2.13). Catalysed by fructose-bisphosphate aldolase, class II: Fba.
Step 9: From the product of step 7: D-Erythrose 4-phosphate + D-Fructose 6-phosphate <=> Sedoheptulose 7-phosphate + D-Glyceraldehyde 3-phosphate. Reaction R08575.
Step 10: From the product of step 8: Sedoheptulose 1,7-bisphosphate => Sedoheptulose 7-phosphate. Reaction R01845.
Step 11: Sedoheptulose 7-phosphate + D-Glyceraldehyde 3-phosphate <=> D-Ribose 5-phosphate + D-Xylulose 5-phosphate (R01641, EC 2.2.1.1). Catalysed by transketolase: CXIVA_09230, CXIVA_09240.
Step 12: D-Ribose 5-phosphate <=> D-Ribulose 5-phosphate (R01056, EC 5.3.1.6). Catalysed by ribose 5-phosphate isomerase B: CXIVA_25010.
Step 13: From the product of step 11: D-Xylulose 5-phosphate <=> D-Ribulose 5-phosphate. D-Ribulose 5-phosphate <=> D-Xylulose 5-phosphate (R01529, EC 5.1.3.1). Catalysed by ribulose-phosphate 3-epimerase: CXIVA_25890.
Step 14: D-Ribulose 5-phosphate => D-Ribulose 1,5-bisphosphate. Reaction R01523.

## Reductive citrate cycle (Arnon-Buchanan cycle) (module M00173, partly present)
Step 1: Acetyl-CoA <=> Pyruvate. 2 Reduced ferredoxin + Acetyl-CoA + CO2 + 2 H+ <=> 2 Oxidized ferredoxin + Pyruvate + CoA (R01196, EC 1.2.7.1, 1.2.7.11). Catalysed by pyruvate ferredoxin oxidoreductase alpha subunit: PorA (CXIVA_20460); pyruvate ferredoxin oxidoreductase beta subunit: PorB (CXIVA_20470); pyruvate ferredoxin oxidoreductase delta subunit: CXIVA_20450; pyruvate ferredoxin oxidoreductase gamma subunit: PorG (CXIVA_20440); 2-oxoglutarate/2-oxoacid ferredoxin oxidoreductase subunit alpha: PorA (CXIVA_11230); 2-oxoglutarate/2-oxoacid ferredoxin oxidoreductase subunit beta: CXIVA_11240, CXIVA_16260; pyruvate-ferredoxin/flavodoxin oxidoreductase: CXIVA_21000. Alternatively: Pyruvate + CoA + Oxidized flavodoxin <=> Acetyl-CoA + CO2 + Reduced flavodoxin (R10866, EC 1.2.8.1). Catalysed by pyruvate-ferredoxin/flavodoxin oxidoreductase: CXIVA_21000.
Step 2: Pyruvate => Phosphoenolpyruvate. ATP + Pyruvate + Orthophosphate <=> AMP + Phosphoenolpyruvate + Diphosphate (R00206, EC 2.7.9.1). Catalysed by pyruvate, orthophosphate dikinase: CXIVA_15690.
Step 3: Phosphoenolpyruvate => Oxaloacetate. Reaction R00345.
* Alternative to steps 2-3: Pyruvate => Oxaloacetate. ATP + Pyruvate + HCO3- <=> ADP + Orthophosphate + Oxaloacetate (R00344, EC 6.4.1.1). Catalysed by pyruvate carboxylase: CXIVA_20610.
Step 4: Oxaloacetate <=> (S)-Malate. Reaction R00342.
Step 5: (S)-Malate <=> Fumarate. (S)-Malate <=> Fumarate + H2O (R01082, EC 4.2.1.2). Catalysed by fumarate hydratase subunit alpha: CXIVA_09540, CXIVA_14380; fumarate hydratase subunit beta: CXIVA_09530, CXIVA_14390.
Step 6: Fumarate <=> Succinate. Quinone + Succinate <=> Hydroquinone + Fumarate (R02164, EC 1.3.5.1). Catalysed by succinate dehydrogenase flavoprotein subunit: CXIVA_00890, CXIVA_16360.
Step 7: Succinate <=> Succinyl-CoA. Reaction R00405.
Step 8: Succinyl-CoA <=> 2-Oxoglutarate. 2 Reduced ferredoxin + Succinyl-CoA + CO2 + 2 H+ <=> 2 Oxidized ferredoxin + 2-Oxoglutarate + CoA (R01197, EC 1.2.7.11, 1.2.7.3). Catalysed by 2-oxoglutarate/2-oxoacid ferredoxin oxidoreductase subunit alpha: PorA; 2-oxoglutarate/2-oxoacid ferredoxin oxidoreductase subunit beta: CXIVA_11240, CXIVA_16260; 2-oxoglutarate ferredoxin oxidoreductase subunit delta: CXIVA_11220; 2-oxoglutarate ferredoxin oxidoreductase subunit gamma: CXIVA_11250.
Step 9: 2-Oxoglutarate <=> Isocitrate. Reaction R00267 (Icd), as in step 3 of module M00010.
Step 10: Isocitrate => cis-Aconitate. Reaction R01900 (AcnA), as in step 2 of module M00010.
Step 11: cis-Aconitate => Citrate. Reaction R01325 (AcnA), as in step 2 of module M00010.
Step 12: Citrate => (3S)-Citryl-CoA. Reaction R01322.
Step 13: (3S)-Citryl-CoA => Oxaloacetate + Acetyl-CoA. Reaction R00354.

## Further reactions
* Acetyl-CoA => Malonyl-CoA. ATP + Acetyl-CoA + HCO3- <=> ADP + Orthophosphate + Malonyl-CoA (R00742, EC 6.4.1.2). Catalysed by acetyl-CoA carboxylase, biotin carboxylase subunit: CXIVA_03610; acetyl-CoA carboxylase carboxyl transferase subunit alpha: CXIVA_03590; acetyl-CoA carboxylase carboxyl transferase subunit beta: CXIVA_03600; acetyl-CoA carboxylase biotin carboxyl carrier protein: AccB (CXIVA_03620).
* 4-Hydroxybutyryl-CoA <=> Crotonoyl-CoA. 4-Hydroxybutyryl-CoA <=> Crotonoyl-CoA + H2O (R10782, EC 4.2.1.120). Catalysed by 4-hydroxybutyryl-CoA dehydratase / vinylacetyl-CoA-Delta-isomerase: CXIVA_14640.
* Crotonoyl-CoA <=> (S)-3-Hydroxybutanoyl-CoA. (S)-3-Hydroxybutanoyl-CoA <=> Crotonoyl-CoA + H2O (R03026, EC 4.2.1.150). Catalysed by short-chain-enoyl-CoA hydratase: CXIVA_05400.
* (S)-3-Hydroxybutanoyl-CoA <=> Acetoacetyl-CoA. (S)-3-Hydroxybutanoyl-CoA + NAD+ <=> Acetoacetyl-CoA + NADH + H+ (R01975, EC 1.1.1.35). Catalysed by 3-hydroxyacyl-CoA dehydrogenase: FadB (CXIVA_09410).
* Acetoacetyl-CoA <=> Acetyl-CoA. 2 Acetyl-CoA <=> CoA + Acetoacetyl-CoA (R00238, EC 2.3.1.9). Catalysed by acetyl-CoA C-acetyltransferase: PaaJ (CXIVA_00940), CXIVA_10600, CXIVA_14350, PaaJ (CXIVA_14550), CXIVA_16790.
* Glycine => L-Serine. 5,10-Methylenetetrahydrofolate + Glycine + H2O <=> Tetrahydrofolate + L-Serine (R00945, EC 2.1.2.1). Catalysed by glycine hydroxymethyltransferase: GlyA (CXIVA_16750).
* Hydroxypyruvate => D-Glycerate. D-Glycerate + NAD+ <=> Hydroxypyruvate + NADH + H+ (R01388, EC 1.1.1.29). Catalysed by glycerate dehydrogenase: CXIVA_03870.
* D-Glucono-1,5-lactone 6-phosphate => 6-Phospho-D-gluconate. D-Glucono-1,5-lactone 6-phosphate + H2O <=> 6-Phospho-D-gluconate (R02035, EC 3.1.1.31). Catalysed by 6-phosphogluconolactonase: CXIVA_21810.
* (S)-Malate <=> Pyruvate. (S)-Malate + NAD+ <=> Pyruvate + CO2 + NADH + H+ (R00214, EC 1.1.1.38). Catalysed by malate dehydrogenase (oxaloacetate-decarboxylating): SfcA (CXIVA_05000), SfcA (CXIVA_14430).
* CO2 <=> Formylmethanofuran. Formylmethanofuran + 2 Oxidized ferredoxin + H2O <=> Methanofuran + 2 Reduced ferredoxin + CO2 + 2 H+ (R03015, EC 1.2.7.12). Catalysed by formylmethanofuran dehydrogenase subunit E: CXIVA_06170.
* Formate + Tetrahydrofolate => 10-Formyltetrahydrofolate. Tetrahydrofolate + Formate + ATP <=> ADP + Orthophosphate + 10-Formyltetrahydrofolate (R00943, EC 6.3.4.3). Catalysed by formate--tetrahydrofolate ligase: MIS1 (CXIVA_22590).
* 10-Formyltetrahydrofolate => 5,10-Methenyltetrahydrofolate. 5,10-Methenyltetrahydrofolate + H2O <=> 10-Formyltetrahydrofolate + H+ (R01655, EC 3.5.4.9). Catalysed by methylenetetrahydrofolate dehydrogenase (NADP+) / methenyltetrahydrofolate cyclohydrolase: CXIVA_22270; methenyltetrahydrofolate cyclohydrolase: CXIVA_22600.
* 5,10-Methenyltetrahydrofolate => 5,10-Methylenetetrahydrofolate. 5,10-Methylenetetrahydrofolate + NADP+ <=> 5,10-Methenyltetrahydrofolate + NADPH (R01220, EC 1.5.1.5). Catalysed by methylenetetrahydrofolate dehydrogenase (NADP+) / methenyltetrahydrofolate cyclohydrolase: CXIVA_22270.
* 5,10-Methylenetetrahydrofolate => 5-Methyltetrahydrofolate. 5-Methyltetrahydrofolate + NAD+ <=> 5,10-Methylenetetrahydrofolate + NADH + H+ (R07168, EC 1.5.1.54). Catalysed by methylenetetrahydrofolate reductase (NADH): CXIVA_22580.
* Propanoyl-CoA => Propenoyl-CoA. Electron-transferring flavoprotein + Propanoyl-CoA <=> Reduced electron-transferring flavoprotein + Propenoyl-CoA (R04432, EC 1.3.8.1). Catalysed by butyryl-CoA dehydrogenase: CXIVA_02340.
* Oxaloacetate => Phosphoenolpyruvate. ATP + Oxaloacetate <=> ADP + Phosphoenolpyruvate + CO2 (R00341, EC 4.1.1.49). Catalysed by phosphoenolpyruvate carboxykinase (ATP): PckA (CXIVA_07330).
* D-Ribose 5-phosphate <=> 5-Phospho-alpha-D-ribose 1-diphosphate. ATP + D-Ribose 5-phosphate <=> AMP + 5-Phospho-alpha-D-ribose 1-diphosphate (R01049, EC 2.7.6.1). Catalysed by ribose-phosphate pyrophosphokinase: CXIVA_11620.
* D-Glyceraldehyde => D-Glycerate. D-Glyceraldehyde + H2O + Oxidized ferredoxin <=> D-Glycerate + H+ + Reduced ferredoxin (R08571, EC 1.2.7.5). Catalysed by aldehyde:ferredoxin oxidoreductase: CXIVA_17090.
* Butanoyl-CoA => Crotonoyl-CoA. Butanoyl-CoA + FAD <=> FADH2 + Crotonoyl-CoA (R01175, EC 1.3.8.1). Catalysed by butyryl-CoA dehydrogenase: CXIVA_02340.
* (S)-3-Hydroxybutanoyl-CoA <=> Acetoacetyl-CoA. (S)-3-Hydroxybutanoyl-CoA + NADP+ <=> Acetoacetyl-CoA + NADPH + H+ (R01976, EC 1.1.1.157). Catalysed by 3-hydroxybutyryl-CoA dehydrogenase: FadB (CXIVA_02430), FadB, CXIVA_10640, FadB (CXIVA_14540), CXIVA_16800.
* alpha-D-Glucose 6-phosphate <=> beta-D-Fructose 6-phosphate (R02740, EC 5.3.1.9). Catalysed by glucose-6-phosphate isomerase: CXIVA_07590.
* L-Serine => Ammonia + Pyruvate. L-Serine <=> Pyruvate + Ammonia (R00220, EC 4.3.1.19). Catalysed by threonine dehydratase: CXIVA_20800.
* Ammonia => Carbamoyl phosphate. ATP + Ammonia + HCO3- <=> ADP + Carbamoyl phosphate + H2O (R00150, EC 2.7.2.2). Catalysed by carbamate kinase: ArcC (CXIVA_03930), ArcC (CXIVA_13370).
* Formylmethanofuran => Formate. Formylmethanofuran + H2O <=> Formate + Methanofuran (R08060, EC 1.2.7.12). Catalysed by formylmethanofuran dehydrogenase subunit E: CXIVA_06170.
* Formamide => Formate + Ammonia. Formamide + H2O <=> Formate + Ammonia (R00524, EC 3.5.1.49). Catalysed by formamidase: CXIVA_01340.

## Modules complete in this genome
* Serine biosynthesis, glycerate-3P => serine (M00020)
* Cysteine biosynthesis, serine => cysteine (M00021)
* Citrate cycle, first carbon oxidation, oxaloacetate => 2-oxoglutarate (M00010)
* Glycolysis, core module involving three-carbon compounds (M00002)
* PRPP biosynthesis, ribose-5P => PRPP (M00005)
* Glycolysis (Embden-Meyerhof pathway), glucose => pyruvate (M00001)
* Phosphate acetyltransferase-acetate kinase pathway, acetyl-CoA => acetate (M00579)
* Pyruvate oxidation, pyruvate => acetyl-CoA (M00307)
